Glyoxylate and dicarboxylate metabolism in Limosilactobacillus reuteri
Subsystem of Lactobacillus reuteri strain 105k (Tjmoutinho/Lactobacillus), a genome-scale metabolic model of Limosilactobacillus reuteri. It holds 3 reactions and 3 genes.
The model file names no subsystems; reactions are grouped by the subsystem or pathway that their identifiers have in BiGG, VMH, KEGG or MetaCyc, so a group may be only a fragment of its pathway.

reaction | equation | compartment | EC | gene rule | PMID
rxn00908_c: glycine synthase | NAD + Glycine + Tetrahydrofolate ⇌ NADH + CO2 + NH3 + 5-10-Methylenetetrahydrofolate | cytosol | 1.4.4.2, 1.8.1.4, 2.1.2.10 | 1598_._338_._peg_._994 | -
rxn00332_c: 2-oxoglutarate:glyoxylate succinaldehydetransferase (decarboxylating) | CO2 + 2-Hydroxy-3-oxoadipate ⇌ 2-Oxoglutarate + Glyoxalate + H+ | cytosol | 2.2.1.5 | 1598_._338_._peg_._2208 | -
rxn01014_c: hydroxypyruvate carboxy-lyase (glycolaldehyde-forming) | H+ + Hydroxypyruvate ⇌ CO2 + Glycolaldehyde | cytosol | 4.1.1.40 | 1598_._338_._peg_._1489 | -